Cardiolipin Biosynthesis CL(a-13:0/16:0/24:0/25:0) (SMP0684930)

Organism: Rattus norvegicus
Category: Metabolite Pathway / Metabolic
Propagated by homology from SMP0234748

Description:
Cardiolipin (CL) is an important component of the inner mitochondrial membrane where it constitutes about 20% of the total lipid composition. It is essential for the optimal function of numerous enzymes that are involved in mitochondrial energy metabolism (Wikipedia). Cardiolipin biosynthesis occurs mainly in the mitochondria, but there also exists an alternative synthesis route for CDP-diacylglycerol that takes place in the endoplasmic reticulum. This second route may supplement this pathway. All membrane-localized enzymes are coloured dark green in the image. First, dihydroxyacetone phosphate (or glycerone phosphate) from glycolysis is used by the cytosolic enzyme glycerol-3-phosphate dehydrogenase [NAD(+)] to synthesize sn-glycerol 3-phosphate. Second, the mitochondrial outer membrane enzyme glycerol-3-phosphate acyltransferase esterifies an acyl-group to the sn-1 position of sn-glycerol 3-phosphate to form 1-acyl-sn-glycerol 3-phosphate (lysophosphatidic acid or LPA). Third, the enzyme 1-acyl-sn-glycerol-3-phosphate acyltransferase converts LPA into phosphatidic acid (PA or 1,2-diacyl-sn-glycerol 3-phosphate) by esterifying an acyl-group to the sn-2 position of the glycerol backbone. PA is then transferred to the inner mitochondrial membrane to continue cardiolipin synthesis. Fourth, magnesium-dependent phosphatidate cytidylyltransferase catalyzes the conversion of PA into CDP-diacylglycerol. Fifth, CDP-diacylglycerol--glycerol-3-phosphate 3-phosphatidyltransferase synthesizes phosphatidylglycerophosphate (PGP). Sixth, phosphatidylglycerophosphatase and protein-tyrosine phosphatase dephosphorylates PGP to form phosphatidylglycerol (PG). Last, cardiolipin synthase catalyzes the synthesis of cardiolipin by transferring a phosphatidyl group from a second CDP-diacylglycerol to PG. It requires a divalent metal cation cofactor.

References:
PMID 15057822, PMID 22673903, PMID 15489334, PMID 15632090